A KEGG organism pathway
Organism: Rhodococcus sp. p52 (Prokaryotes > Bacteria > Actinomycetota > Rhodococcus)
Genes are placed on KEGG's reference pathway by orthology. The organism may not use every step.
Only part of this genome's gene assignments is listed here. (part 3 of 9)

Reaction sequence 18:
2) (1R,6S)-1,6-Dihydroxycyclohexa-2,4-diene-1-carboxylate <=> Catechol. (1R,6S)-1,6-Dihydroxycyclohexa-2,4-diene-1-carboxylate + NAD+ <=> Catechol + NADH + CO2 + H+ (R00813, EC 1.3.1.25). Catalysed by dihydroxycyclohexadiene carboxylate dehydrogenase: benD (IM25_04945).
3) New starting compound: Toluate <=> cis-1,2-Dihydroxy-4-methylcyclohexa-3,5-diene-1-carboxylate. Toluate + Oxygen + NADH + H+ <=> cis-1,2-Dihydroxy-4-methylcyclohexa-3,5-diene-1-carboxylate + NAD+ (R05290, EC 1.14.12.-). Catalysed by benzoate/toluate 1,2-dioxygenase subunit alpha: IM25_04930; benzoate/toluate 1,2-dioxygenase subunit beta: IM25_04935; benzoate/toluate 1,2-dioxygenase reductase component: IM25_04940.
4) cis-1,2-Dihydroxy-4-methylcyclohexa-3,5-diene-1-carboxylate <=> 4-Methylcatechol. cis-1,2-Dihydroxy-4-methylcyclohexa-3,5-diene-1-carboxylate + NAD+ <=> 4-Methylcatechol + CO2 + NADH + H+ (R05292, EC 1.3.1.67). Catalysed by dihydroxycyclohexadiene carboxylate dehydrogenase: benD.
5) New starting compound: o-Toluate <=> 1,2-Dihydroxy-6-methylcyclohexa-3,5-dienecarboxylate. o-Toluate + Oxygen + NADH + H+ <=> 1,2-Dihydroxy-6-methylcyclohexa-3,5-dienecarboxylate + NAD+ (R05428, EC 1.14.12.-). Catalysed by benzoate/toluate 1,2-dioxygenase subunit alpha: IM25_04930; benzoate/toluate 1,2-dioxygenase subunit beta: IM25_04935; benzoate/toluate 1,2-dioxygenase reductase component: IM25_04940.
6) 1,2-Dihydroxy-6-methylcyclohexa-3,5-dienecarboxylate <=> 2,3-Dihydroxytoluene. 1,2-Dihydroxy-6-methylcyclohexa-3,5-dienecarboxylate + NAD+ <=> 2,3-Dihydroxytoluene + NADH + CO2 + H+ (R05314, EC 1.3.1.68). Catalysed by dihydroxycyclohexadiene carboxylate dehydrogenase: benD.
7) New starting compound: m-Methylbenzoate <=> 1,6-Dihydroxy-5-methylcyclohexa-2,4-dienecarboxylate. m-Methylbenzoate + NADH + Oxygen + H+ <=> 1,6-Dihydroxy-5-methylcyclohexa-2,4-dienecarboxylate + NAD+ (R05665, EC 1.14.12.-). Catalysed by benzoate/toluate 1,2-dioxygenase subunit alpha: IM25_04930; benzoate/toluate 1,2-dioxygenase subunit beta: IM25_04935; benzoate/toluate 1,2-dioxygenase reductase component: IM25_04940.
8) 1,6-Dihydroxy-5-methylcyclohexa-2,4-dienecarboxylate <=> 2,3-Dihydroxytoluene. 1,6-Dihydroxy-5-methylcyclohexa-2,4-dienecarboxylate + NAD+ <=> 2,3-Dihydroxytoluene + CO2 + NADH + H+ (R05309, EC 1.3.1.-). Catalysed by dihydroxycyclohexadiene carboxylate dehydrogenase: benD.

Reaction sequence 19:
1) L-Glutamyl-tRNA(Glu) <=> (S)-4-Amino-5-oxopentanoate. Reaction R04109 (IM25_01195), as in step 1 of reaction sequence 16.
2) (S)-4-Amino-5-oxopentanoate <=> 5-Aminolevulinate. Reaction R02272 (IM25_01160), as in step 2 of reaction sequence 16.
3) 5-Aminolevulinate <=> Porphobilinogen. Reaction R00036 (IM25_01180), as in step 3 of reaction sequence 16.
4) Porphobilinogen <=> Hydroxymethylbilane. Reaction R00084 (IM25_01190), as in step 4 of reaction sequence 16.
5) Hydroxymethylbilane <=> Uroporphyrinogen III. Reaction R03165 (IM25_21720, IM25_01185), as in step 5 of reaction sequence 16.
6) Uroporphyrinogen III <=> Precorrin 2. 2 S-Adenosyl-L-methionine + Uroporphyrinogen III <=> 2 S-Adenosyl-L-homocysteine + Precorrin 2 (R03194, EC 2.1.1.107). Catalysed by uroporphyrin-III C-methyltransferase / precorrin-2 dehydrogenase / sirohydrochlorin ferrochelatase: IM25_15290; uroporphyrinogen III methyltransferase / synthase: IM25_01185.
7) Precorrin 2 <=> Sirohydrochlorin. Precorrin 2 + NAD+ <=> Sirohydrochlorin + NADH + H+ (R03947, EC 1.3.1.76). Catalysed by uroporphyrin-III C-methyltransferase / precorrin-2 dehydrogenase / sirohydrochlorin ferrochelatase: IM25_15290.
8) Sirohydrochlorin <=> Siroheme. Siroheme + 2 H+ <=> Fe2+ + Sirohydrochlorin (R02864, EC 4.99.1.4). Catalysed by uroporphyrin-III C-methyltransferase / precorrin-2 dehydrogenase / sirohydrochlorin ferrochelatase: IM25_15290.

Reaction sequence 20:
1) Phosphoenolpyruvate + D-Erythrose 4-phosphate <=> 2-Dehydro-3-deoxy-D-arabino-heptonate 7-phosphate. Phosphoenolpyruvate + D-Erythrose 4-phosphate + H2O <=> 2-Dehydro-3-deoxy-D-arabino-heptonate 7-phosphate + Orthophosphate (R01826, EC 2.5.1.54). Catalysed by 3-deoxy-7-phosphoheptulonate synthase: IM25_10140, IM25_19895.
2) 2-Dehydro-3-deoxy-D-arabino-heptonate 7-phosphate <=> 3-Dehydroquinate. 2-Dehydro-3-deoxy-D-arabino-heptonate 7-phosphate <=> 3-Dehydroquinate + Orthophosphate (R03083, EC 4.2.3.4). Catalysed by 3-dehydroquinate synthase: IM25_16315.
3) 3-Dehydroquinate <=> 3-Dehydroshikimate. 3-Dehydroquinate <=> 3-Dehydroshikimate + H2O (R03084, EC 4.2.1.10). Catalysed by 3-dehydroquinate dehydratase I: IM25_03130; 3-dehydroquinate dehydratase II: IM25_01745.
4) 3-Dehydroshikimate <=> Shikimate. Shikimate + NADP+ <=> 3-Dehydroshikimate + NADPH + H+ (R02413, EC 1.1.1.25). Catalysed by shikimate dehydrogenase: IM25_13725.
5) Shikimate <=> Shikimate 3-phosphate. ATP + Shikimate <=> ADP + Shikimate 3-phosphate (R02412, EC 2.7.1.71). Catalysed by shikimate kinase: IM25_16310.
6) Shikimate 3-phosphate <=> 5-O-(1-Carboxyvinyl)-3-phosphoshikimate. Phosphoenolpyruvate + Shikimate 3-phosphate <=> Orthophosphate + 5-O-(1-Carboxyvinyl)-3-phosphoshikimate (R03460, EC 2.5.1.19). Catalysed by 3-phosphoshikimate 1-carboxyvinyltransferase: IM25_21835.
7) 5-O-(1-Carboxyvinyl)-3-phosphoshikimate <=> Chorismate. 5-O-(1-Carboxyvinyl)-3-phosphoshikimate <=> Chorismate + Orthophosphate (R01714, EC 4.2.3.5). Catalysed by chorismate synthase: IM25_16305.

Reaction sequence 21:
1) L-Aspartate <=> Iminoaspartate. L-Aspartate + Oxygen <=> Iminoaspartate + Hydrogen peroxide (R00481, EC 1.4.3.16). Catalysed by L-aspartate oxidase: IM25_19485. Alternatively: L-Aspartate + NAD+ <=> Iminoaspartate + NADH + H+ (R07410, EC 1.4.1.21). Catalysed by aspartate dehydrogenase: IM25_02695. Alternatively: L-Aspartate + NADP+ <=> Iminoaspartate + NADPH + H+ (R07407, EC 1.4.1.21). Catalysed by aspartate dehydrogenase: IM25_02695.
2) Iminoaspartate <=> Quinolinate. Quinolinate + 2 H2O + Orthophosphate <=> Iminoaspartate + Glycerone phosphate (R04292, EC 2.5.1.72). Catalysed by quinolinate synthase: IM25_19490.
3) Quinolinate <=> Nicotinate D-ribonucleotide. Nicotinate D-ribonucleotide + Diphosphate + CO2 <=> Quinolinate + 5-Phospho-alpha-D-ribose 1-diphosphate (R03348, EC 2.4.2.19). Catalysed by nicotinate-nucleotide pyrophosphorylase (carboxylating): IM25_19480.
4) Nicotinate D-ribonucleotide <=> Deamino-NAD+. ATP + Nicotinate D-ribonucleotide <=> Diphosphate + Deamino-NAD+ (R03005, EC 2.7.7.1, 2.7.7.18). Catalysed by nicotinate-nucleotide adenylyltransferase: IM25_20620; HTH-type transcriptional regulator, transcriptional repressor of NAD biosynthesis genes: IM25_13315.
5) Deamino-NAD+ <=> NAD+. ATP + Deamino-NAD+ + Ammonia <=> AMP + Diphosphate + NAD+ (R00189, EC 6.3.1.5). Catalysed by NAD+ synthase: IM25_21100.

Reaction sequence 22:
1) UDP <=> dUDP. Reaction R02018 (IM25_02060, IM25_21015, IM25_06595, IM25_21010), as in step 7 of reaction sequence 17.
2) dUDP <=> dUTP. Reaction R02331 (IM25_14740), as in step 8 of reaction sequence 17.
3) dUTP <=> dUMP. dUTP + H2O <=> dUMP + Diphosphate (R02100, EC 3.6.1.23). Catalysed by dUTP diphosphatase: IM25_15850.
4) dUMP <=> dTMP. dUMP + 5,10-Methylenetetrahydrofolate <=> Dihydrofolate + dTMP (R02101, EC 2.1.1.45). Catalysed by thymidylate synthase: IM25_10875. Alternatively: 5,10-Methylenetetrahydrofolate + dUMP + NADPH + H+ <=> Tetrahydrofolate + dTMP + NADP+ (R06613, EC 2.1.1.148). Catalysed by thymidylate synthase (FAD): thyX (IM25_15480).
5) dTMP <=> dTDP. ATP + dTMP <=> ADP + dTDP (R02094, EC 2.7.4.9). Catalysed by dTMP kinase: IM25_21910.
6) dTDP <=> dTTP. ATP + dTDP <=> ADP + dTTP (R02093, EC 2.7.4.6). Catalysed by nucleoside-diphosphate kinase: IM25_14740.

Reaction sequence 23:
1) D-Fructose 6-phosphate <=> D-Glucosamine 6-phosphate. L-Glutamine + D-Fructose 6-phosphate <=> L-Glutamate + D-Glucosamine 6-phosphate (R00768, EC 2.6.1.16). Catalysed by glutamine---fructose-6-phosphate transaminase (isomerizing): IM25_00165.
2) D-Glucosamine 6-phosphate <=> alpha-D-Glucosamine 1-phosphate. alpha-D-Glucosamine 1-phosphate <=> D-Glucosamine 6-phosphate (R02060, EC 5.4.2.10). Catalysed by phosphoglucosamine mutase: IM25_00185.
3) alpha-D-Glucosamine 1-phosphate <=> N-Acetyl-alpha-D-glucosamine 1-phosphate. Acetyl-CoA + alpha-D-Glucosamine 1-phosphate <=> CoA + N-Acetyl-alpha-D-glucosamine 1-phosphate (R05332, EC 2.3.1.157). Catalysed by bifunctional UDP-N-acetylglucosamine pyrophosphorylase / glucosamine-1-phosphate N-acetyltransferase: IM25_11385.
4) N-Acetyl-alpha-D-glucosamine 1-phosphate <=> UDP-N-acetyl-alpha-D-glucosamine. UTP + N-Acetyl-alpha-D-glucosamine 1-phosphate <=> Diphosphate + UDP-N-acetyl-alpha-D-glucosamine (R00416, EC 2.7.7.23). Catalysed by bifunctional UDP-N-acetylglucosamine pyrophosphorylase / glucosamine-1-phosphate N-acetyltransferase: IM25_11385.
5) UDP-N-acetyl-alpha-D-glucosamine <=> UDP-N-acetyl-3-(1-carboxyvinyl)-D-glucosamine. Phosphoenolpyruvate + UDP-N-acetyl-alpha-D-glucosamine <=> UDP-N-acetyl-3-(1-carboxyvinyl)-D-glucosamine + Orthophosphate (R00660, EC 2.5.1.7). Catalysed by UDP-N-acetylglucosamine 1-carboxyvinyltransferase: IM25_13965.
6) UDP-N-acetyl-3-(1-carboxyvinyl)-D-glucosamine <=> UDP-N-acetylmuramate. UDP-N-acetylmuramate + NAD+ <=> UDP-N-acetyl-3-(1-carboxyvinyl)-D-glucosamine + NADH + H+ (R03191, EC 1.3.1.98). Catalysed by UDP-N-acetylmuramate dehydrogenase: IM25_01340. Alternatively: UDP-N-acetylmuramate + NADP+ <=> UDP-N-acetyl-3-(1-carboxyvinyl)-D-glucosamine + NADPH + H+ (R03192, EC 1.3.1.98). Catalysed by UDP-N-acetylmuramate dehydrogenase: IM25_01340.

Reaction sequence 24 (genes listed for only part of it):
1) Geranylgeranyl diphosphate <=> Prephytoene diphosphate. 2 Geranylgeranyl diphosphate <=> Diphosphate + Prephytoene diphosphate (R02065, EC 2.5.1.32). Catalysed by 15-cis-phytoene synthase: IM25_07005, IM25_19880.
2) Prephytoene diphosphate <=> 15-cis-Phytoene. Prephytoene diphosphate <=> Diphosphate + 15-cis-Phytoene (R04218, EC 2.5.1.32). Catalysed by 15-cis-phytoene synthase: IM25_07005, IM25_19880.
3) 15-cis-Phytoene <=> 15,9'-dicis-Phytofluene. Reaction R09653.
4) 15,9'-dicis-Phytofluene <=> 9,15,9'-tricis-zeta-Carotene. Reaction R09654.
5) 9,15,9'-tricis-zeta-Carotene <=> 9,9'-dicis-zeta-Carotene. Reaction R09655.
6) 9,9'-dicis-zeta-Carotene <=> 7,9,9'-tricis-Neurosporene. Reaction R09656.
7) 7,9,9'-tricis-Neurosporene <=> 7,9,7',9'-tetracis-Lycopene. Reaction R09658.
8) 7,9,7',9'-tetracis-Lycopene <=> Lycopene. Reaction R07512.
9) From the product of step 2: 15-cis-Phytoene <=> all-trans-Phytofluene. 15-cis-Phytoene + Acceptor <=> all-trans-Phytofluene + Reduced acceptor (R09692, EC 1.3.99.28, 1.3.99.29, 1.3.99.31). Catalysed by phytoene desaturase: IM25_07000, IM25_19870.
10) all-trans-Phytofluene <=> all-trans-zeta-Carotene. all-trans-Phytofluene + Acceptor <=> all-trans-zeta-Carotene + Reduced acceptor (R04787, EC 1.3.99.28, 1.3.99.29, 1.3.99.31). Catalysed by phytoene desaturase: IM25_07000, IM25_19870.
11) all-trans-zeta-Carotene <=> all-trans-Neurosporene. all-trans-zeta-Carotene + Reduced acceptor + Oxygen <=> all-trans-Neurosporene + 2 H2O + Acceptor (R04798, EC 1.3.99.26, 1.3.99.28, 1.3.99.31). Catalysed by phytoene desaturase: IM25_07000, IM25_19870.
12) all-trans-Neurosporene <=> Lycopene. all-trans-Neurosporene + Reduced acceptor + Oxygen <=> Lycopene + Acceptor + 2 H2O (R04800, EC 1.3.99.26, 1.3.99.31). Catalysed by phytoene desaturase: IM25_07000, IM25_19870.

Reaction sequence 25:
1) Xanthine <=> Urate. Xanthine + NAD+ + H2O <=> Urate + NADH + H+ (R02103, EC 1.17.1.4). Catalysed by xanthine dehydrogenase YagR molybdenum-binding subunit: IM25_21055; xanthine dehydrogenase YagS FAD-binding subunit: IM25_21060; xanthine dehydrogenase YagT iron-sulfur-binding subunit: IM25_21065.
2) Urate <=> 5-Hydroxyisourate. Urate + Oxygen + H2O <=> 5-Hydroxyisourate + Hydrogen peroxide (R02106, EC 1.7.3.3). Catalysed by urate oxidase: IM25_12100.
3) 5-Hydroxyisourate <=> 5-Hydroxy-2-oxo-4-ureido-2,5-dihydro-1H-imidazole-5-carboxylate. 5-Hydroxyisourate + H2O <=> 5-Hydroxy-2-oxo-4-ureido-2,5-dihydro-1H-imidazole-5-carboxylate (R06601, EC 3.5.2.17). Catalysed by 5-hydroxyisourate hydrolase: IM25_12105.
4) 5-Hydroxy-2-oxo-4-ureido-2,5-dihydro-1H-imidazole-5-carboxylate <=> (S)-Allantoin. 5-Hydroxy-2-oxo-4-ureido-2,5-dihydro-1H-imidazole-5-carboxylate <=> (S)-Allantoin + CO2 (R06604, EC 4.1.1.97). Catalysed by 2-oxo-4-hydroxy-4-carboxy-5-ureidoimidazoline decarboxylase: IM25_12110.
5) (S)-Allantoin <=> Allantoate. (S)-Allantoin + H2O <=> Allantoate (R02425, EC 3.5.2.5). Catalysed by allantoinase: IM25_12030.
6) Allantoate <=> Urea. Allantoate + H2O <=> (S)-Ureidoglycolate + Urea (R02422, EC 3.5.3.4). Catalysed by allantoicase: IM25_12035.

Reaction sequence 26 (genes listed for only part of it):
1) AMP <=> IMP. Reaction R00181.
2) IMP <=> Inosine. IMP + H2O <=> Inosine + Orthophosphate (R01126, EC 3.1.3.5). Catalysed by 5'-nucleotidase: IM25_07620; 5'-nucleotidase: IM25_17595; 5'/3'-nucleotidase: IM25_01500.
3) From the substrate of step 1: AMP <=> Adenosine. AMP + H2O <=> Adenosine + Orthophosphate (R00183, EC 3.1.3.5). Catalysed by 5'-nucleotidase: IM25_07620; 5'-nucleotidase: IM25_17595; 5'/3'-nucleotidase: IM25_01500.
4) Adenosine <=> Inosine. Adenosine + H2O <=> Inosine + Ammonia (R01560, EC 3.5.4.4). Catalysed by adenosine deaminase: IM25_22305; purine-nucleoside/S-methyl-5'-thioadenosine phosphorylase / adenosine deaminase: IM25_19755.
5) Inosine <=> Hypoxanthine. Inosine + Orthophosphate <=> Hypoxanthine + alpha-D-Ribose 1-phosphate (R01863, EC 2.4.2.1). Catalysed by purine-nucleoside phosphorylase: IM25_22260; purine-nucleoside/S-methyl-5'-thioadenosine phosphorylase / adenosine deaminase: IM25_19755; purine/pyrimidine-nucleoside phosphorylase: IM25_17440.
6) Hypoxanthine <=> Xanthine. Hypoxanthine + NAD+ + H2O <=> Xanthine + NADH + H+ (R01768, EC 1.17.1.4). Catalysed by xanthine dehydrogenase YagR molybdenum-binding subunit: IM25_21055; xanthine dehydrogenase YagS FAD-binding subunit: IM25_21060; xanthine dehydrogenase YagT iron-sulfur-binding subunit: IM25_21065.
7) Xanthine <=> Urate. Reaction R02103 (IM25_21055, IM25_21060, IM25_21065), as in step 1 of reaction sequence 25.

Reaction sequence 27:
1) Very-long-chain acyl-CoA <=> Very-long-chain alpha-carboxyacyl-CoA. ATP + Very-long-chain acyl-CoA + HCO3- <=> ADP + Orthophosphate + Very-long-chain alpha-carboxyacyl-CoA (R13256, EC 6.4.1.-). Catalysed by acetyl-CoA/propionyl-CoA/long-chain acyl-CoA carboxylase, biotin carboxylase, biotin carboxyl carrier protein: IM25_22110; long-chain acyl-CoA carboxylase carboxyl transferase subunit: IM25_07410; propionyl-CoA/long-chain acyl-CoA carboxylase carboxyl transferase subunit: IM25_22075; acyl-CoA carboxylase epsilon subunit: IM25_22080.
2) New starting compound: Meromycolic acid <=> Meromycoloyl-[acp Pks13]. ATP + Meromycolic acid + Acyl-carrier protein <=> AMP + Diphosphate + Meromycoloyl-[acp Pks13] (R13274, EC 6.2.1.-). Catalysed by fatty acyl-AMP ligase FadD32: IM25_07400.
3) Meromycoloyl-[acp Pks13] + Very-long-chain alpha-carboxyacyl-CoA + alpha,alpha-Trehalose <=> Trehalose mycolic-beta-ketoester. Meromycoloyl-[acp] + Very-long-chain alpha-carboxyacyl-CoA + alpha,alpha-Trehalose <=> Trehalose mycolic-beta-ketoester + CoA + CO2 + Acyl-carrier protein (R13275). Catalysed by polyketide synthase 13: IM25_07405.
4) Trehalose mycolic-beta-ketoester <=> Trehalose monomycolate. Trehalose monomycolate + NADP+ <=> Trehalose mycolic-beta-ketoester + NADPH + H+ (R13276). Catalysed by mycolic acid reductase: IM25_14260.
5) Trehalose monomycolate <=> Trehalose dimycolate. 2 Trehalose monomycolate <=> alpha,alpha-Trehalose + Trehalose dimycolate (R13277, EC 2.3.1.122). Catalysed by diacylglycerol O-acyltransferase / trehalose O-mycolyltransferase / mycolyltransferase Ag85: IM25_00260, IM25_07380, IM25_10055.
6) From the product of step 4: Trehalose monomycolate <=> mAGP. Trehalose monomycolate + AGP <=> alpha,alpha-Trehalose + mAGP (R13278, EC 2.3.1.-). Catalysed by diacylglycerol O-acyltransferase / trehalose O-mycolyltransferase / mycolyltransferase Ag85: IM25_00260, IM25_07380, IM25_10055.
7) From the product of step 4: Trehalose monomycolate + D-Glucose <=> Glucose monomycolate. Trehalose monomycolate + D-Glucose <=> alpha,alpha-Trehalose + Glucose monomycolate (R13280, EC 2.3.1.-). Catalysed by diacylglycerol O-acyltransferase / trehalose O-mycolyltransferase / mycolyltransferase Ag85: IM25_00260, IM25_07380, IM25_10055.

Reaction sequence 28:
1) L-Glutamate <=> N-Acetyl-L-glutamate. Acetyl-CoA + L-Glutamate <=> CoA + N-Acetyl-L-glutamate (R00259, EC 2.3.1.1). Catalysed by amino-acid N-acetyltransferase: IM25_15515; glutamate N-acetyltransferase / amino-acid N-acetyltransferase: IM25_18905; N-acetylglutamate synthase: IM25_01905.
2) N-Acetyl-L-glutamate <=> N-Acetyl-L-glutamate 5-phosphate. ATP + N-Acetyl-L-glutamate <=> ADP + N-Acetyl-L-glutamate 5-phosphate (R02649, EC 2.7.2.8). Catalysed by acetylglutamate kinase: IM25_18900.
3) N-Acetyl-L-glutamate 5-phosphate <=> N-Acetyl-L-glutamate 5-semialdehyde. N-Acetyl-L-glutamate 5-semialdehyde + Orthophosphate + NADP+ <=> N-Acetyl-L-glutamate 5-phosphate + NADPH + H+ (R03443, EC 1.2.1.38). Catalysed by N-acetyl-gamma-glutamyl-phosphate reductase: IM25_15000, IM25_18910.
4) N-Acetyl-L-glutamate 5-semialdehyde <=> N-Acetylornithine. N-Acetylornithine + 2-Oxoglutarate <=> N-Acetyl-L-glutamate 5-semialdehyde + L-Glutamate (R02283, EC 2.6.1.11). Catalysed by acetylornithine/N-succinyldiaminopimelate aminotransferase: IM25_18895.
5) N-Acetylornithine <=> L-Ornithine. N-Acetylornithine + L-Glutamate <=> L-Ornithine + N-Acetyl-L-glutamate (R02282, EC 2.3.1.35). Catalysed by glutamate N-acetyltransferase / amino-acid N-acetyltransferase: IM25_18905.

Reaction sequence 29:
1) IMP <=> Xanthosine 5'-phosphate. IMP + NAD+ + H2O <=> Xanthosine 5'-phosphate + NADH + H+ (R01130, EC 1.1.1.205). Catalysed by IMP dehydrogenase: IM25_22545, IM25_22550.
2) Xanthosine 5'-phosphate <=> GMP. ATP + Xanthosine 5'-phosphate + Ammonia <=> AMP + Diphosphate + GMP (R01230, EC 6.3.5.2). Catalysed by GMP synthase (glutamine-hydrolysing): IM25_22535. Alternatively: ATP + Xanthosine 5'-phosphate + L-Glutamine + H2O <=> AMP + Diphosphate + GMP + L-Glutamate (R01231, EC 6.3.5.2). Catalysed by GMP synthase (glutamine-hydrolysing): IM25_22535.
3) GMP <=> GDP. ATP + GMP <=> ADP + GDP (R00332, EC 2.7.4.8). Catalysed by guanylate kinase: IM25_16385.
4) GDP <=> GTP. ATP + GDP <=> ADP + GTP (R00330, EC 2.7.4.6). Catalysed by nucleoside-diphosphate kinase: IM25_14740.

Reaction sequence 30:
1) UMP <=> UDP. ATP + UMP <=> ADP + UDP (R00158, EC 2.7.4.22). Catalysed by uridylate kinase: IM25_15190.
2) UDP <=> UTP. ATP + UDP <=> ADP + UTP (R00156, EC 2.7.4.6). Catalysed by nucleoside-diphosphate kinase: IM25_14740.
3) UTP <=> CTP. ATP + UTP + Ammonia <=> ADP + Orthophosphate + CTP (R00571, EC 6.3.4.2). Catalysed by CTP synthase: IM25_18790. Alternatively: ATP + UTP + L-Glutamine + H2O <=> ADP + Orthophosphate + CTP + L-Glutamate (R00573, EC 6.3.4.2). Catalysed by CTP synthase: IM25_18790.
4) CTP <=> CDP. ATP + CDP <=> ADP + CTP (R00570, EC 2.7.4.6). Catalysed by nucleoside-diphosphate kinase: IM25_14740.

Reaction sequence 31:
1) L-Aspartate <=> 4-Phospho-L-aspartate. Reaction R00480 (IM25_08195), as in step 1 of reaction sequence 11.
2) 4-Phospho-L-aspartate <=> L-Aspartate 4-semialdehyde. Reaction R02291 (IM25_08200), as in step 2 of reaction sequence 11.
3) L-Aspartate 4-semialdehyde <=> L-2,4-Diaminobutanoate. L-Glutamate + L-Aspartate 4-semialdehyde <=> 2-Oxoglutarate + L-2,4-Diaminobutanoate (R06977, EC 2.6.1.76). Catalysed by diaminobutyrate-2-oxoglutarate transaminase: IM25_14795.
4) L-2,4-Diaminobutanoate <=> N(gamma)-Acetyldiaminobutyrate. L-2,4-Diaminobutanoate + Acetyl-CoA <=> N(gamma)-Acetyldiaminobutyrate + CoA (R06978, EC 2.3.1.178). Catalysed by L-2,4-diaminobutyric acid acetyltransferase: IM25_14800.
5) N(gamma)-Acetyldiaminobutyrate <=> Ectoine. N(gamma)-Acetyldiaminobutyrate <=> H2O + Ectoine (R06979, EC 4.2.1.108). Catalysed by L-ectoine synthase: ectC (IM25_14790).

Reaction sequence 32:
1) Pantothenate <=> D-4'-Phosphopantothenate. ATP + Pantothenate <=> ADP + D-4'-Phosphopantothenate (R03018, EC 2.7.1.33). Catalysed by type I pantothenate kinase: IM25_11615; type III pantothenate kinase: IM25_08590.
2) D-4'-Phosphopantothenate <=> (R)-4'-Phosphopantothenoyl-L-cysteine. CTP + D-4'-Phosphopantothenate + L-Cysteine <=> CMP + Diphosphate + (R)-4'-Phosphopantothenoyl-L-cysteine (R04231, EC 6.3.2.5). Catalysed by phosphopantothenoylcysteine decarboxylase / phosphopantothenate---cysteine ligase: IM25_16395.
3) (R)-4'-Phosphopantothenoyl-L-cysteine <=> Pantetheine 4'-phosphate. (R)-4'-Phosphopantothenoyl-L-cysteine <=> Pantetheine 4'-phosphate + CO2 (R03269, EC 4.1.1.36). Catalysed by phosphopantothenoylcysteine decarboxylase / phosphopantothenate---cysteine ligase: IM25_16395.
4) Pantetheine 4'-phosphate <=> Dephospho-CoA. ATP + Pantetheine 4'-phosphate <=> Diphosphate + Dephospho-CoA (R03035, EC 2.7.7.3). Catalysed by pantetheine-phosphate adenylyltransferase: IM25_14865.
5) Dephospho-CoA <=> CoA. ATP + Dephospho-CoA <=> ADP + CoA (R00130, EC 2.7.1.24). Catalysed by dephospho-CoA kinase: IM25_19050.

Reaction sequence 33:
1) Pimeloyl-[acyl-carrier protein] <=> 8-Amino-7-oxononanoate. Pimeloyl-[acyl-carrier protein] + L-Alanine <=> 8-Amino-7-oxononanoate + Acyl-carrier protein + CO2 (R10124, EC 2.3.1.47). Catalysed by 8-amino-7-oxononanoate synthase: IM25_19600.
2) New starting compound: Pimeloyl-CoA <=> 8-Amino-7-oxononanoate. Pimeloyl-CoA + L-Alanine <=> 8-Amino-7-oxononanoate + CoA + CO2 (R03210, EC 2.3.1.47). Catalysed by 8-amino-7-oxononanoate synthase: IM25_19600.
3) 8-Amino-7-oxononanoate <=> 7,8-Diaminononanoate. S-Adenosyl-L-methionine + 8-Amino-7-oxononanoate <=> S-Adenosyl-4-methylthio-2-oxobutanoate + 7,8-Diaminononanoate (R03231, EC 2.6.1.62). Catalysed by adenosylmethionine---8-amino-7-oxononanoate aminotransferase: IM25_19610.
4) 7,8-Diaminononanoate <=> Dethiobiotin. ATP + 7,8-Diaminononanoate + CO2 <=> ADP + Orthophosphate + Dethiobiotin (R03182, EC 6.3.3.3). Catalysed by dethiobiotin synthetase: IM25_19595.
5) Dethiobiotin <=> Biotin. Dethiobiotin + Sulfur donor + 2 S-Adenosyl-L-methionine + 2 e- + 2 H+ <=> Biotin + 2 L-Methionine + 2 5'-Deoxyadenosine (R01078, EC 2.8.1.6). Catalysed by biotin synthase: IM25_19530.

Reaction sequence 34:
1) Sulfate <=> Adenylyl sulfate. ATP + Sulfate <=> Diphosphate + Adenylyl sulfate (R00529, EC 2.7.7.4). Catalysed by bifunctional enzyme CysN/CysC: IM25_13810; sulfate adenylyltransferase subunit 1: IM25_20510; sulfate adenylyltransferase subunit 2: IM25_13805, IM25_20505.
2) Adenylyl sulfate <=> 3'-Phosphoadenylyl sulfate. ATP + Adenylyl sulfate <=> ADP + 3'-Phosphoadenylyl sulfate (R00509, EC 2.7.1.25). Catalysed by bifunctional enzyme CysN/CysC: IM25_13810.
3) 3'-Phosphoadenylyl sulfate <=> Sulfite. Thioredoxin + 3'-Phosphoadenylyl sulfate <=> Thioredoxin disulfide + Sulfite + Adenosine 3',5'-bisphosphate (R02021, EC 1.8.4.8). Catalysed by phosphoadenosine phosphosulfate reductase: IM25_20500.
4) Sulfite <=> Hydrogen sulfide. Hydrogen sulfide + 3 NADP+ + 3 H2O <=> Sulfite + 3 NADPH + 3 H+ (R00858, EC 1.8.1.2). Catalysed by sulfite reductase (NADPH) flavoprotein alpha-component: IM25_06285, IM25_13520. Alternatively: Hydrogen sulfide + 6 Oxidized ferredoxin + 3 H2O <=> Sulfite + 6 Reduced ferredoxin + 6 H+ (R00859, EC 1.8.7.1). Catalysed by sulfite reductase (ferredoxin): IM25_20495.

Reaction sequence 35:
1) Acetyl-CoA <=> Malonyl-CoA. Reaction R00742 (IM25_21810, IM25_22110, IM25_20250), as in step 1 of reaction sequence 4.
2) Malonyl-CoA <=> Malonyl-[acyl-carrier protein]. Reaction R01626 (IM25_20235, IM25_14175), as in step 2 of reaction sequence 4.
3) From the substrate of step 1: Acetyl-CoA <=> Acetyl-[acyl-carrier protein]. Acetyl-CoA + Acyl-carrier protein <=> CoA + Acetyl-[acyl-carrier protein] (R01624, EC 2.3.1.-). Catalysed by fatty acid synthase, bacteria type: IM25_14175.
4) Acetyl-[acyl-carrier protein] + Malonyl-[acyl-carrier protein] <=> Acetoacetyl-[acp]. Reaction R04355 (IM25_14175), as in step 1 of reaction sequence 1.
- Alternative to steps 3-4: Acetyl-CoA + Malonyl-[acyl-carrier protein] <=> Acetoacetyl-[acp]. Acetyl-CoA + Malonyl-[acyl-carrier protein] <=> Acetoacetyl-[acp] + CoA + CO2 (R10707, EC 2.3.1.180). Catalysed by 3-oxoacyl-[acyl-carrier-protein] synthase III: IM25_12780.

Reaction sequence 36:
1) Decaprenol phosphate + UDP-N-acetyl-D-glucosamine <=> GlcNAc-pyrophosphoryldecaprenol. UDP-N-acetyl-D-glucosamine + Decaprenol phosphate <=> UMP + GlcNAc-pyrophosphoryldecaprenol (R12075, EC 2.7.8.35). Catalysed by UDP-GlcNAc:undecaprenyl-phosphate/decaprenyl-phosphate GlcNAc-1-phosphate transferase: IM25_13905.
2) GlcNAc-pyrophosphoryldecaprenol + dTDP-L-rhamnose <=> Rhamnosyl-N-acetyl-glucosaminyl-decaprenyl diphosphate. dTDP-L-rhamnose + GlcNAc-pyrophosphoryldecaprenol <=> dTDP + Rhamnosyl-N-acetyl-glucosaminyl-decaprenyl diphosphate (R12077, EC 2.4.1.289). Catalysed by N-acetylglucosaminyl-diphospho-decaprenol L-rhamnosyltransferase: IM25_21995.
3) Rhamnosyl-N-acetyl-glucosaminyl-decaprenyl diphosphate + UDP-alpha-D-galactofuranose <=> Glycolipid 3. UDP-alpha-D-galactofuranose + Rhamnosyl-N-acetyl-glucosaminyl-decaprenyl diphosphate <=> UDP + Glycolipid 3 (R12078, EC 2.4.1.287). Catalysed by rhamnopyranosyl-N-acetylglucosaminyl-diphospho-decaprenol beta-1,3/1,4-galactofuranosyltransferase: IM25_07560.
4) Glycolipid 3 <=> Glycolipid 4. UDP-alpha-D-galactofuranose + Glycolipid 3 <=> UDP + Glycolipid 4 (R12079, EC 2.4.1.287). Catalysed by rhamnopyranosyl-N-acetylglucosaminyl-diphospho-decaprenol beta-1,3/1,4-galactofuranosyltransferase: IM25_07560.
5) Glycolipid 4 <=> Glycolipid 5. UDP-alpha-D-galactofuranose + Glycolipid 4 <=> UDP + Glycolipid 5 (R12080, EC 2.4.1.288). Catalysed by galactofuranosylgalactofuranosylrhamnosyl-N-acetylglucosaminyl-diphospho-decaprenol beta-1,5/1,6-galactofuranosyltransferase: IM25_07360, IM25_07520, IM25_23725.

Reaction sequence 37:
1) L-Glutamate <=> 4-Aminobutanoate. L-Glutamate <=> 4-Aminobutanoate + CO2 (R00261, EC 4.1.1.15). Catalysed by glutamate decarboxylase: IM25_20845.
2) 4-Aminobutanoate <=> Succinate semialdehyde. 4-Aminobutanoate + 2-Oxoglutarate <=> Succinate semialdehyde + L-Glutamate (R01648, EC 2.6.1.19). Catalysed by 4-aminobutyrate aminotransferase: IM25_08900.
3) Succinate semialdehyde <=> Succinate. Succinate semialdehyde + NAD+ + H2O <=> Succinate + NADH + H+ (R00713, EC 1.2.1.16). Catalysed by succinate-semialdehyde dehydrogenase / glutarate-semialdehyde dehydrogenase: IM25_04330, IM25_06970, IM25_10920, IM25_17085. Alternatively: Succinate semialdehyde + NADP+ + H2O <=> Succinate + NADPH + H+ (R00714, EC 1.2.1.16, 1.2.1.79). Catalysed by succinate-semialdehyde dehydrogenase / glutarate-semialdehyde dehydrogenase: IM25_04330, IM25_06970, IM25_10920, IM25_17085.

Reaction sequence 38:
1) L-Methionine <=> S-Adenosyl-L-methionine. Orthophosphate + Diphosphate + S-Adenosyl-L-methionine <=> ATP + L-Methionine + H2O (R00177, EC 2.5.1.6). Catalysed by S-adenosylmethionine synthetase: IM25_16400.
2) S-Adenosyl-L-methionine <=> S-Adenosyl-L-homocysteine. S-Adenosyl-L-methionine + DNA cytosine <=> S-Adenosyl-L-homocysteine + 5-Methylcytosine in DNA (R04858, EC 2.1.1.37). Catalysed by DNA (cytosine-5)-methyltransferase 1: IM25_07660.
3) S-Adenosyl-L-homocysteine <=> L-Homocysteine. S-Adenosyl-L-homocysteine + H2O <=> Adenosine + L-Homocysteine (R00192, EC 3.13.2.1). Catalysed by adenosylhomocysteinase: IM25_21915.
4) L-Serine + L-Homocysteine <=> L-Cystathionine. L-Serine + L-Homocysteine <=> L-Cystathionine + H2O (R01290, EC 4.2.1.22). Catalysed by cystathionine beta-synthase: IM25_11555.

Reaction sequence 39:
1) IMP <=> N6-(1,2-Dicarboxyethyl)-AMP. GTP + IMP + L-Aspartate <=> GDP + Orthophosphate + N6-(1,2-Dicarboxyethyl)-AMP (R01135, EC 6.3.4.4). Catalysed by adenylosuccinate synthase: IM25_02095.
2) N6-(1,2-Dicarboxyethyl)-AMP <=> AMP. N6-(1,2-Dicarboxyethyl)-AMP <=> Fumarate + AMP (R01083, EC 4.3.2.2). Catalysed by adenylosuccinate lyase: IM25_09420.
3) AMP <=> ADP. ATP + AMP <=> 2 ADP (R00127, EC 2.7.4.3). Catalysed by adenylate kinase: IM25_00315.
4) ADP <=> ATP. ATP + NDP <=> ADP + Nucleoside triphosphate (R00331, EC 2.7.4.6). Catalysed by nucleoside-diphosphate kinase: IM25_14740.

Reaction sequence 40:
1) alpha-D-Glucose <=> alpha-D-Glucose 6-phosphate. Reaction R01786 (IM25_03255, IM25_19910), as in step 1 of reaction sequence 9. Alternatively: Reaction R02189 (IM25_15825), as in step 1 of reaction sequence 9.
2) alpha-D-Glucose 6-phosphate <=> D-Glucose 1-phosphate. D-Glucose 1-phosphate <=> alpha-D-Glucose 6-phosphate (R00959, EC 5.4.2.2). Catalysed by phosphoglucomutase: IM25_21245.
3) D-Glucose 1-phosphate <=> UDP-glucose. UTP + D-Glucose 1-phosphate <=> Diphosphate + UDP-glucose (R00289, EC 2.7.7.9). Catalysed by UTP--glucose-1-phosphate uridylyltransferase: IM25_02690, IM25_11105.

Reaction sequence 41:
1) Glycine + Lipoylprotein <=> [Protein]-S8-aminomethyldihydrolipoyllysine + CO2 (R03425, EC 1.4.4.2). Catalysed by glycine cleavage system P protein (glycine dehydrogenase): IM25_18660.
2) [Protein]-S8-aminomethyldihydrolipoyllysine + Tetrahydrofolate <=> Dihydrolipoylprotein + 5,10-Methylenetetrahydrofolate + Ammonia (R04125, EC 2.1.2.10). Catalysed by glycine cleavage system T protein (aminomethyltransferase): IM25_20050.

Name of this pathway: Metabolic pathways - Rhodococcus sp. p52
KEGG pathway rhq01100
